GPB:bin_000083 (msysbio/microbetag): Nucleotide Salvage Pathway
Organism: an organism or community that the file does not name
56 reactions and 22 genes.
The model file names no subsystems; reactions are grouped by the subsystem or pathway that their identifiers have in BiGG, VMH, KEGG or MetaCyc, so a group may be only a fragment of its pathway.

- Adenosine + H2O + H+ -> Inosine + Ammonium in the cytosol. Adenosine deaminase (EC 3.5.4.4), encoded by GPB_bin_000083_GPB_bin_000083_contig_000001_577.
- AMP + ATP <-> 2 ADP in the cytosol. Adenylate kinase (EC 2.7.4.3), encoded by GPB_bin_000083_GPB_bin_000083_contig_000001_1065.
- AMP + GTP <-> ADP + GDP in the cytosol. Adentylate kinase (GTP) (EC 2.7.4.10, 2.7.4.4), encoded by GPB_bin_000083_GPB_bin_000083_contig_000001_1043 or GPB_bin_000083_GPB_bin_000083_contig_000001_1065.
- Adenosine + ATP -> ADP + AMP + H+ in the cytosol. Adenosine kinase (EC 2.7.1.20, 2.7.1.74), encoded by GPB_bin_000083_GPB_bin_000083_contig_000001_1065.
- ATP + H2O + H+ -> ITP + Ammonium in the cytosol. ATP amine hydrolysis (spontaneous) (EC 3.5.4.17, 3.5.4.18), spontaneous (no gene).
- AMP + ITP <-> ADP + IDP in the cytosol. Adentylate kinase (ITP), encoded by GPB_bin_000083_GPB_bin_000083_contig_000001_1065.
- Cytosine + H2O + H+ -> Ammonium + Uracil in the cytosol. Cytosine deaminase (EC 3.5.4.1), encoded by GPB_bin_000083_GPB_bin_000083_contig_000001_577.
- Deoxyuridine + Phosphate <-> 2-Deoxy-D-ribose 1-phosphate + Uracil in the cytosol. Deoxyuridine phosphorylase (EC 2.4.2.1, 2.4.2.2, 2.4.2.3, 2.4.2.4), encoded by GPB_bin_000083_GPB_bin_000083_contig_000001_702.
- Phosphate + Thymidine <-> 2-Deoxy-D-ribose 1-phosphate + Thymine in the cytosol. Thymidine phosphorylase (EC 2.4.2.2, 2.4.2.4), encoded by GPB_bin_000083_GPB_bin_000083_contig_000001_702.
- Phosphate + Uridine <-> Alpha-D-Ribose 1-phosphate + Uracil in the cytosol. Pyrimidine-nucleoside phosphorylase (uracil) (EC 2.4.2.2, 2.4.2.3), encoded by GPB_bin_000083_GPB_bin_000083_contig_000001_702.
- Cytidine + H2O + H+ -> Ammonium + Uridine in the cytosol. Cytidine deaminase (EC 3.5.4.5), encoded by GPB_bin_000083_GPB_bin_000083_contig_000001_356.
- ATP + Uridine -> ADP + H+ + UMP in the cytosol. Uridine kinase  ATPUridine (EC 2.7.1.213, 2.7.1.48), encoded by GPB_bin_000083_GPB_bin_000083_contig_000001_1611.
- ATP + UMP <-> ADP + UDP in the cytosol. UMP kinase (EC 2.7.4.14, 2.7.4.22, 2.7.4.4), encoded by GPB_bin_000083_GPB_bin_000083_contig_000001_111 or GPB_bin_000083_GPB_bin_000083_contig_000001_1280.
- GTP + Uridine -> GDP + H+ + UMP in the cytosol. Uridine kinase (GTP:Uridine) (EC 2.7.1.48), encoded by GPB_bin_000083_GPB_bin_000083_contig_000001_1611.
- ATP + Cytidine -> ADP + CMP + H+ in the cytosol. ATP:cytidine 5'-phosphotransferase (EC 2.7.1.213, 2.7.1.48), encoded by GPB_bin_000083_GPB_bin_000083_contig_000001_1611.
- Cytidine + GTP -> CMP + GDP + H+ in the cytosol. Cytidine kinase (GTP) (EC 2.7.1.213, 2.7.1.48), encoded by GPB_bin_000083_GPB_bin_000083_contig_000001_1611.
- ATP + CMP <-> ADP + CDP in the cytosol. Cytidylate kinase (CMP) (EC 2.7.4.14, 2.7.4.25), encoded by GPB_bin_000083_GPB_bin_000083_contig_000001_111.
- CDP + H+ + Phosphoenolpyruvate -> CTP + Pyruvate in the cytosol. Pyruvate kinase(4) (EC 2.7.1.40), encoded by GPB_bin_000083_GPB_bin_000083_contig_000001_206.
- CTP + H2O -> CDP + H+ + Phosphate in the cytosol. Nucleoside-triphosphatase (CTP) (EC 3.6.1.15, 3.6.1.5), encoded by GPB_bin_000083_GPB_bin_000083_contig_000001_1297.
- CDP + Reduced thioredoxin -> DCDP + H2O + Oxidized thioredoxin in the cytosol. Ribonucleoside-diphosphate reductase (CDP) (EC 1.17.4.1), encoded by GPB_bin_000083_GPB_bin_000083_contig_000001_1683.
- ATP + DCMP <-> ADP + DCDP in the cytosol. Cytidylate kinase (dCMP) (EC 2.7.4.13, 2.7.4.14, 2.7.4.25), encoded by GPB_bin_000083_GPB_bin_000083_contig_000001_111.
- CTP + Reduced thioredoxin -> DCTP + H2O + Oxidized thioredoxin in the cytosol. Ribonucleoside triphosphate reductase  CTP (EC 1.17.4.2), encoded by GPB_bin_000083_GPB_bin_000083_contig_000001_394 or GPB_bin_000083_GPB_bin_000083_contig_000001_395.
- CTP + Flavodoxin (reduced) - obsolete -> DCTP + Flavodoxin (oxidized) - obsolete + H2O in the cytosol. Ribonucleoside-triphosphate reductase (CTP) (flavodoxin), encoded by GPB_bin_000083_GPB_bin_000083_contig_000001_395.
- Deoxyadenosine + H2O + H+ -> Deoxyinosine + Ammonium in the cytosol. Deoxyadenosine deaminase (EC 3.5.4.4), encoded by GPB_bin_000083_GPB_bin_000083_contig_000001_577.
- ATP + DAMP <-> ADP + DADP in the cytosol. Deoxyadenylate kinase (EC 2.7.4.11, 2.7.4.13, 2.7.4.3), encoded by GPB_bin_000083_GPB_bin_000083_contig_000001_1065.
- ATP + DGMP <-> ADP + DGDP in the cytosol. Deoxyguanylate kinase (dGMP:ATP) (EC 2.7.4.12, 2.7.4.13, 2.7.4.8), encoded by GPB_bin_000083_GPB_bin_000083_contig_000001_1043.
- ATP + GMP <-> ADP + GDP in the cytosol. Guanylate kinase (GMP:ATP) (EC 2.7.4.8), encoded by GPB_bin_000083_GPB_bin_000083_contig_000001_1043.
- GTP + H2O + H+ -> Ammonium + XTP in the cytosol. GTP amine hydrolysis (spontaneous), spontaneous (no gene).
- H2O + XTP -> H+ + Diphosphate + Xanthosine 5'-phosphate in the cytosol. Nucleoside triphosphate pyrophosphorylase (xtp) (EC 3.6.1.-, 3.6.1.66), encoded by GPB_bin_000083_GPB_bin_000083_contig_000001_1297.
- Guanine + H2O + H+ -> Ammonium + Xanthine in the cytosol. Guanine deaminase (EC 3.5.4.3), encoded by GPB_bin_000083_GPB_bin_000083_contig_000001_408.
- 5-Phospho-alpha-D-ribose 1-diphosphate + Xanthine -> Diphosphate + Xanthosine 5'-phosphate in the cytosol. Xanthine phosphoribosyltransferase (EC 2.4.2.22, 2.4.2.8), no gene assigned.
- DCMP + H2O -> Deoxycytidine + Phosphate in the cytosol. 5'-nucleotidase (dCMP) (EC 3.1.3.5, 3.1.3.89), no gene assigned.
- Deoxycytidine + H2O + H+ -> Deoxyuridine + Ammonium in the cytosol. Deoxycytidine deaminase (EC 3.5.4.5), encoded by GPB_bin_000083_GPB_bin_000083_contig_000001_356.
- GTP + H2O -> GDP + H+ + Phosphate in the cytosol. Nucleoside-triphosphatase (GTP) (EC 3.6.1.15, 3.6.1.5, 3.6.5.1, 3.6.5.2, 3.6.5.3, 3.6.5.4, 3.6.5.5, 3.6.5.6), encoded by GPB_bin_000083_GPB_bin_000083_contig_000001_326 or (GPB_bin_000083_GPB_bin_000083_contig_000001_1420 and GPB_bin_000083_GPB_bin_000083_contig_000001_325 and GPB_bin_000083_GPB_bin_000083_contig_000001_326).
- H+ + Phosphoenolpyruvate + UDP -> Pyruvate + UTP in the cytosol. Pyruvate kinase(2) (EC 2.7.1.40), encoded by GPB_bin_000083_GPB_bin_000083_contig_000001_206.
- H2O + UTP -> H+ + Diphosphate + UMP in the cytosol. Nucleoside triphosphate pyrophosphorylase (utp) (EC 3.6.1.8, 3.6.1.9), encoded by GPB_bin_000083_GPB_bin_000083_contig_000001_1672.
- Reduced thioredoxin + UTP -> DUTP + H2O + Oxidized thioredoxin in the cytosol. Ribonucleoside triphosphate reductase  UTP (EC 1.17.4.2), encoded by GPB_bin_000083_GPB_bin_000083_contig_000001_394 or GPB_bin_000083_GPB_bin_000083_contig_000001_395.
- DUTP + H2O -> DUMP + H+ + Diphosphate in the cytosol. DUTP diphosphatase (EC 3.6.1.-, 3.6.1.23, 3.6.1.9), encoded by GPB_bin_000083_GPB_bin_000083_contig_000001_816.
- DUMP + 5,10-Methylenetetrahydrofolate -> 7,8-Dihydrofolate + DTMP in the cytosol. Thymidylate synthase (EC 2.1.1.45), encoded by GPB_bin_000083_GPB_bin_000083_contig_000001_197.
- ATP + DTMP <-> ADP + DTDP in the cytosol. DTMP kinase (EC 2.7.4.12, 2.7.4.13, 2.7.4.9), encoded by GPB_bin_000083_GPB_bin_000083_contig_000001_1540.
- DTDP + H+ + Phosphoenolpyruvate -> DTTP + Pyruvate in the cytosol. RE2954, no gene assigned.
- DTTP + H2O -> DTMP + H+ + Diphosphate in the cytosol. Nucleoside triphosphate pyrophosphorylase (dttp) (EC 3.6.1.19, 3.6.1.9), encoded by GPB_bin_000083_GPB_bin_000083_contig_000001_1672.
- ATP + DUMP <-> ADP + DUDP in the cytosol. Uridylate kinase (dUMP) (EC 2.7.4.13, 2.7.4.4, 2.7.4.9), encoded by GPB_bin_000083_GPB_bin_000083_contig_000001_1280.
- Flavodoxin (reduced) - obsolete + UTP -> DUTP + Flavodoxin (oxidized) - obsolete + H2O in the cytosol. Ribonucleoside-triphosphate reductase (UTP) (flavodoxin), encoded by GPB_bin_000083_GPB_bin_000083_contig_000001_395.
- GDP + H+ + Phosphoenolpyruvate -> GTP + Pyruvate in the cytosol. Pyruvate kinase(3) (EC 2.7.1.40), encoded by GPB_bin_000083_GPB_bin_000083_contig_000001_206.
- ADP + Reduced thioredoxin -> DADP + H2O + Oxidized thioredoxin in the cytosol. Ribonucleoside-diphosphate reductase (ADP) (EC 1.17.4.1), encoded by GPB_bin_000083_GPB_bin_000083_contig_000001_1683.
- GDP + Reduced thioredoxin -> DGDP + H2O + Oxidized thioredoxin in the cytosol. Ribonucleoside-diphosphate reductase (GDP) (EC 1.17.4.1), encoded by GPB_bin_000083_GPB_bin_000083_contig_000001_1683.
- Reduced thioredoxin + UDP -> DUDP + H2O + Oxidized thioredoxin in the cytosol. Ribonucleoside-diphosphate reductase (UDP) (EC 1.17.4.1), encoded by GPB_bin_000083_GPB_bin_000083_contig_000001_1683.
- ATP + Reduced thioredoxin -> DATP + H2O + Oxidized thioredoxin in the cytosol. Ribonucleoside triphosphate reductase  ATP (EC 1.17.4.2), encoded by GPB_bin_000083_GPB_bin_000083_contig_000001_394 or GPB_bin_000083_GPB_bin_000083_contig_000001_395.
- DATP + H2O + H+ -> DITP(4-) + Ammonium in the cytosol. DATP amine hydrolysis (spontaneous), spontaneous (no gene).
- DITP(4-) + H2O -> DIMP C10H12N4O7P + H+ + Diphosphate in the cytosol. Nucleoside triphosphate pyrophosphorylase (ditp) (EC 3.6.1.-, 3.6.1.66), encoded by GPB_bin_000083_GPB_bin_000083_contig_000001_1297.
- DIMP C10H12N4O7P + H2O -> Deoxyinosine + Phosphate in the cytosol. 5'-nucleotidase (dIMP), no gene assigned.
- ATP + Flavodoxin (reduced) - obsolete -> DATP + Flavodoxin (oxidized) - obsolete + H2O in the cytosol. Ribonucleoside-triphosphate reductase (ATP) (flavodoxin), encoded by GPB_bin_000083_GPB_bin_000083_contig_000001_395.
- GTP + Reduced thioredoxin -> DGTP + H2O + Oxidized thioredoxin in the cytosol. Ribonucleoside triphosphate reductase  GTP (EC 1.17.4.2), encoded by GPB_bin_000083_GPB_bin_000083_contig_000001_394 or GPB_bin_000083_GPB_bin_000083_contig_000001_395.
- DGTP + H2O -> Deoxyguanosine + Inorganic triphosphate in the cytosol. Nucleoside triphosphate tripolyhydrolase (EC 3.1.5.1), encoded by GPB_bin_000083_GPB_bin_000083_contig_000001_1628.
- Flavodoxin (reduced) - obsolete + GTP -> DGTP + Flavodoxin (oxidized) - obsolete + H2O in the cytosol. Ribonucleoside-triphosphate reductase (GTP) (flavodoxin), encoded by GPB_bin_000083_GPB_bin_000083_contig_000001_395.